One subsystem of Vibrio parahaemolyticus RIMD 2210633 (ModelSEED/ProjectNotebooks), a genome-scale metabolic model of Vibrio parahaemolyticus RIMD 2210633: 5 reactions and 11 genes.
The model file names no subsystems; reactions are grouped by the subsystem or pathway that their identifiers have in BiGG, VMH, KEGG or MetaCyc, so a group may be only a fragment of its pathway.

- 2 Acetyl-CoA ⇌ Acetoacetyl-CoA + CoA in the cytosol. Acetyl-CoA:acetyl-CoA C-acetyltransferase (EC 2.3.1.9), encoded by peg_4203 or peg_4284 or peg_3700 or peg_2209 or peg_29.
- NAD + (S)-3-Hydroxybutyryl-CoA ⇌ Acetoacetyl-CoA + NADH + H+ in the cytosol. (S)-3-Hydroxybutanoyl-CoA:NAD+ oxidoreductase (EC 1.1.1.211, 1.1.1.35), encoded by peg_30 or peg_4199 or peg_3704 or peg_2208.
- (S)-3-Hydroxybutyryl-CoA ⇌ (R)-3-Hydroxybutanoyl-CoA in the cytosol. (S)-3-Hydroxybutanoyl-CoA 3-epimerase (EC 5.1.2.3), encoded by peg_30 or peg_2208.
- (S)-3-Hydroxybutyryl-CoA ⇌ Crotonyl-CoA + H2O in the cytosol. (S)-3-Hydroxybutanoyl-CoA hydro-lyase (EC 4.2.1.-, 4.2.1.17, 4.2.1.55), encoded by peg_30 or peg_2208.
- Butyryl-CoA + FAD ⇌ Crotonyl-CoA + FADH2 in the cytosol. Butanoyl-CoA:oxygen 2-oxidoreductase (EC 1.3.3.6, 1.3.8.1, 1.3.99.-), encoded by peg_3698 or peg_4205.

Genes: peg_4203, peg_4284, peg_3700, peg_2209, peg_29, peg_30, peg_2208, peg_4199, peg_3704, peg_3698, peg_4205

Subsystem: Fatty Acid Degradation